One subsystem of Lactobacillus paracasei subsp. paracasei Lpp14 (Tjmoutinho/Lactobacillus), a genome-scale metabolic model of Lacticaseibacillus paracasei subsp. paracasei Lpp14: 45 reactions and 38 genes.
The model file names no subsystems; reactions are grouped by the subsystem or pathway that their identifiers have in BiGG, VMH, KEGG or MetaCyc, so a group may be only a fragment of its pathway.

reaction | equation | compartment | EC | gene rule | PMID
ATP:CMP phosphotransferase | ATP + CMP + H+ <=> ADP + CDP | cytosol | 2.7.4.14, 2.7.4.25 | 1256204_._3_._peg_._2418 | -
2'-Deoxycytidine diphosphate:oxidized-thioredoxin 2'-oxidoreductase | CDP + trdrd => H2O + dCDP + trdox | cytosol | 1.17.4.1 | 1256204_._3_._peg_._2140 and 1256204_._3_._peg_._2141 and 1256204_._3_._peg_._2609 | -
ATP:dCDP phosphotransferase | ATP + dCDP <=> ADP + dCTP | cytosol | 2.7.4.6 | 1256204_._3_._peg_._2600 | -
dCTP aminohydrolase (dUMP-forming) | 2 H2O + dCTP <=> PPi + NH3 + H+ + dUMP | cytosol | 3.5.4.30 | 1256204_._3_._peg_._194 | -
ATP:deoxyuridine 5'-phosphotransferase | ATP + Deoxyuridine <=> ADP + H+ + dUMP | cytosol | 2.7.1.21 | 1256204_._3_._peg_._1061 or 1256204_._3_._peg_._1062 | -
ATP:dUMP phosphotransferase | ATP + H+ + dUMP <=> ADP + dUDP | cytosol | 2.7.4.4, 2.7.4.9 | 1256204_._3_._peg_._733 | -
ATP:dUDP phosphotransferase | ATP + dUDP <=> ADP + dUTP | cytosol | 2.7.4.6 | 1256204_._3_._peg_._2600 | -
dUTP nucleotidohydrolase | H2O + dUTP => PPi + 2 H+ + dUMP | cytosol | 3.6.1.19, 3.6.1.23 | 1256204_._3_._peg_._2669 or 1256204_._3_._peg_._608 | -
5,10-Methylenetetrahydrofolate:dUMP C-methyltransferase | 5-10-Methylenetetrahydrofolate + dUMP => dTMP + Dihydrofolate | cytosol | 2.1.1.45 | 1256204_._3_._peg_._642 | -
ATP:thymidine 5'-phosphotransferase | ATP + Thymidine <=> ADP + H+ + dTMP | cytosol | 2.7.1.21 | 1256204_._3_._peg_._1061 or 1256204_._3_._peg_._1062 | -
ATP:dTMP phosphotransferase | ATP + H+ + dTMP <=> ADP + dTDP | cytosol | 2.7.4.12, 2.7.4.13, 2.7.4.9 | 1256204_._3_._peg_._1848 | -
ATP:dTDP phosphotransferase | ATP + dTDP <=> ADP + TTP | cytosol | 2.7.4.6 | 1256204_._3_._peg_._2600 | -
ATP:dCMP phosphotransferase | ATP + H+ + dCMP <=> ADP + dCDP | cytosol | 2.7.4.14, 2.7.4.25 | 1256204_._3_._peg_._2418 | -
NADPH:oxidized-thioredoxin oxidoreductase | NADPH + H+ + trdox <=> NADP + trdrd | cytosol | 1.6.4.5, 1.8.1.9 | 1256204_._3_._peg_._2741 or 1256204_._3_._peg_._437 | -
2'-Deoxyuridine 5'-triphosphate:oxydized-thioredoxin 2'-oxidoreductase | CTP + trdrd => H2O + dCTP + trdox | cytosol | 1.17.4.2 | 1256204_._3_._peg_._152 | -
2'-Deoxyuridine 5'-triphosphate:oxydized-thioredoxin 2'-oxidoreductase | UTP + trdrd => H2O + dUTP + trdox | cytosol | 1.17.4.2 | 1256204_._3_._peg_._152 | -
2'-Deoxyuridine 5'-diphosphate:oxidized-thioredoxin 2'-oxidoreductase | UDP + trdrd => H2O + dUDP + trdox | cytosol | 1.17.4.1 | 1256204_._3_._peg_._2140 and 1256204_._3_._peg_._2141 and 1256204_._3_._peg_._2609 | -
ATP:CDP phosphotransferase | ATP + CDP <=> ADP + CTP | cytosol | 2.7.4.6 | 1256204_._3_._peg_._2600 | -
UTP:ammonia ligase(ADP-forming) | ATP + NH3 + UTP <=> ADP + Phosphate + CTP + 2 H+ | cytosol | 6.3.4.2 | 1256204_._3_._peg_._2000 or 1256204_._3_._peg_._403 | -
dCMP aminohydrolase | H2O + H+ + dCMP => NH3 + dUMP | cytosol | 3.5.4.12 | 1256204_._3_._peg_._2155 | -
(S)-Dihydroorotate amidohydrolase | H2O + S-Dihydroorotate <=> H+ + N-Carbamoyl-L-aspartate | cytosol | 3.5.2.3 | 1256204_._3_._peg_._589 | -
ITP:cytidine 5'-phosphotransferase | ITP + Cytidine <=> CMP + H+ + IDP | cytosol | 2.7.1.48 | 1256204_._3_._peg_._2418 | -
ITP:uridine 5'-phosphotransferase | ITP + Uridine <=> H+ + IDP + UMP | cytosol | 2.7.1.48 | 1256204_._3_._peg_._1039 | -
GTP:uridine 5'-phosphotransferase | GTP + Uridine <=> GDP + H+ + UMP | cytosol | 2.7.1.48 | 1256204_._3_._peg_._1039 | -
ATP:UMP phosphotransferase | ATP + H+ + UMP <=> ADP + UDP | cytosol | 2.7.4.14, 2.7.4.22, 2.7.4.4 | 1256204_._3_._peg_._1602 or 1256204_._3_._peg_._733 | -
ATP:uridine 5'-phosphotransferase | ATP + Uridine <=> ADP + H+ + UMP | cytosol | 2.7.1.48 | 1256204_._3_._peg_._1039 | -
GTP:cytidine 5'-phosphotransferase | GTP + Cytidine <=> GDP + CMP + H+ | cytosol | 2.7.1.-, 2.7.1.48 | 1256204_._3_._peg_._1039 | -
2',3'-Cyclic CMP 3'-nucleotidohydrolase | H2O + 2',3'-Cyclic CMP => H+ + 3'-CMP | cytosol | 3.1.4.16 | 1256204_._3_._peg_._700 | -
2',3'-Cyclic UMP 3'-nucleotidohydrolase | H2O + 2',3'-Cyclic UMP => H+ + 3'-UMP | cytosol | 3.1.4.16 | 1256204_._3_._peg_._700 | -
hydrogen-carbonate:L-glutamine amido-ligase (ADP-forming, carbamate-phosphorylating) | H2O + 2 ATP + L-Glutamine + H2CO3 => 2 ADP + Phosphate + L-Glutamate + 2 H+ + Carbamoylphosphate | cytosol | 6.3.5.5 | 1256204_._3_._peg_._1731 and 1256204_._3_._peg_._590 | -
Carbamoyl-phosphate:L-aspartate carbamoyltransferase | L-Aspartate + Carbamoylphosphate => Phosphate + H+ + N-Carbamoyl-L-aspartate | cytosol | 2.1.3.2 | 1256204_._3_._peg_._1299 | -
ATP:cytidine 5'-phosphotransferase | ATP + Cytidine <=> ADP + CMP + H+ | cytosol | 2.7.1.-, 2.7.1.213, 2.7.1.48 | 1256204_._3_._peg_._1039 | -
Deoxycytidine aminohydrolase | H2O + H+ + Deoxycytidine => NH3 + Deoxyuridine | cytosol | 3.5.4.14, 3.5.4.5 | 1256204_._3_._peg_._194 or 1256204_._3_._peg_._723 | -
deoxyuridine:orthophosphate 2-deoxy-D-ribosyltransferase | Phosphate + Deoxyuridine <=> Uracil + deoxyribose-1-phosphate | cytosol | 2.4.2.1, 2.4.2.23, 2.4.2.3 | 1256204_._3_._peg_._2508 or 1256204_._3_._peg_._653 | -
uracil hydro-lyase (adding D-ribose 5-phosphate;pseudouridine-5'-phosphate-forming) | Uracil + ribose-5-phosphate => H2O + Pseudouridine 5'-phosphate | cytosol | 3.2.-.-, 4.2.1.70 | 1256204_._3_._peg_._1046 and 1256204_._3_._peg_._2211 and 1256204_._3_._peg_._2412 | -
UMP:diphosphate phospho-alpha-D-ribosyltransferase | Uracil + PRPP => PPi + H+ + UMP | cytosol | 2.4.2.9 | 1256204_._3_._peg_._1045 and 1256204_._3_._peg_._1197 | -
Uridine:phosphate alpha-D-ribosyltransferase | Phosphate + Uridine <=> Uracil + Ribose 1-phosphate | cytosol | 2.4.2.2, 2.4.2.3 | 1256204_._3_._peg_._653 | -
Cytidine:orthophosphate alpha-D-ribosyltransferase | Phosphate + Cytidine <=> Cytosine + Ribose 1-phosphate | cytosol | 2.4.2.2 | 1256204_._3_._peg_._653 | -
(S)-dihydroorotate:fumarate oxidoreductase | O2 + S-Dihydroorotate => H2O2 + Orotate | cytosol | 1.3.3.1, 1.3.98.1 | 1256204_._3_._peg_._775 | -
Orotidine-5'-phosphate:diphosphate phospho-alpha-D-ribosyl-transferase | PRPP + Orotate => PPi + H+ + Orotidylic acid | cytosol | 2.4.2.10 | 1256204_._3_._peg_._1734 or 1256204_._3_._peg_._794 | -
orotidine-5'-phosphate carboxy-lyase (UMP-forming) | H+ + Orotidylic acid => CO2 + UMP | cytosol | 4.1.1.23 | 1256204_._3_._peg_._1733 | -
Cytidine aminohydrolase | H2O + H+ + Cytidine => NH3 + Uridine | cytosol | 3.5.4.5 | 1256204_._3_._peg_._194 or 1256204_._3_._peg_._723 | -
ATP:UDP phosphotransferase | ATP + UDP <=> ADP + UTP | cytosol | 2.7.4.6 | 1256204_._3_._peg_._2600 | -
UTP:L-glutamine amido-ligase (ADP-forming) | H2O + ATP + L-Glutamine + UTP => ADP + Phosphate + L-Glutamate + CTP + 2 H+ | cytosol | 6.3.4.2 | 1256204_._3_._peg_._2000 or 1256204_._3_._peg_._403 | -
UTP:cytidine 5'-phosphotransferase | UTP + Cytidine <=> UDP + CMP + H+ | cytosol | 2.7.1.48 | 1256204_._3_._peg_._1039 | -

Subsystem: Pyrimidine metabolism